One subsystem of SRR9221948.asm1 (Gibbons-Lab/2021_microbiome_course_data), a genome-scale metabolic model of an organism or community that the file does not name: 23 reactions and 29 genes.
The model file names no subsystems; reactions are grouped by the subsystem or pathway that their identifiers have in BiGG, VMH, KEGG or MetaCyc, so a group may be only a fragment of its pathway.

1. AADb
   Acetate + ATP <-> Acetyl-adenylate + Diphosphate  (cytosol)
   Genes: k141_89_37

2. AADa
   Acetyl-adenylate + CoA <-> Acetyl-CoA + AMP  (cytosol)
   Genes: k141_89_37

3. Acetaldehyde dehydrogenase (acetylating), EC 1.2.1.10
   Acetaldehyde + CoA + NAD+ <-> Acetyl-CoA + H+ + NADH  (cytosol)
   Genes: k141_28_152 or k141_54_123

4. Phosphotransacetylase, EC 2.3.1.8
   Acetyl-CoA + Phosphate <-> Acetyl phosphate + CoA  (cytosol)
   Genes: k141_170_103 or k141_82_224

5. Acetate kinase, EC 2.7.2.1, 2.7.2.15
   Acetate + ATP <-> Acetyl phosphate + ADP  (cytosol)
   Genes: k141_82_223

6. Succinyl-CoA:acetate CoA transferase, EC 2.8.3.18
   Acetate + Succinyl-CoA <-> Acetyl-CoA + Succinate  (cytosol)
   Genes: k141_93_41

7. 2-alpha-Hydroxyethylthiamine diphosphate lipoamide
   Hydroxy ethyl Thiamin diphosphate + Lipoamide <-> S-Acetyldihydrolipoamide + Thiamine diphosphate  (cytosol)
   Genes: k141_92_2

8. Acetyl-CoA synthetase, EC 6.2.1.1
   Acetate + ATP + CoA -> Acetyl-CoA + AMP + Diphosphate  (cytosol)
   Genes: k141_89_37

9. Alcohol dehydrogenase (L-lactaldehyde), EC 1.1.1.21, 1.1.1.6, 1.1.1.78
   L-Lactaldehyde + NAD+ <-> H+ + Methylglyoxal + NADH  (cytosol)
   Genes: k141_149_9

10. MLG
   Reduced glutathione + H+ + Methylglyoxal -> S-lactoyl-glutathione  (cytosol)
   Genes: k141_133_99

11. SLGH
   H2O + S-lactoyl-glutathione -> Reduced glutathione + 2 H+ + D-Lactate  (cytosol)
   Genes: k141_28_116

12. D-Lactaldehyde NAD+ oxidoreductase (glutathione-formylating)
   Reduced glutathione + D-Lactaldehyde + NAD+ <-> H+ + (R)-S-Lactoylglutathione + NADH  (cytosol)
   Genes: k141_52_164

13. D-lactate dehydrogenase, EC 1.1.1.28
   D-Lactate + NAD+ <-> H+ + NADH + Pyruvate  (cytosol)
   Genes: k141_18_100

14. D3AIBT
   D-3-Amino-isobutanoate + Pyruvate <-> 2-Methyl-3-oxopropanoate + L-Alanine  (cytosol)

15. Pyruvate formate lyase, EC 2.3.1.54
   CoA + Pyruvate -> Acetyl-CoA + Formate  (cytosol)
   Genes: k141_131_37 or k141_141_34 or (k141_131_36 and k141_131_37) or (k141_141_34 and k141_141_35)

16. Pyruvate flavodoxin oxidoreductase, EC 1.2.7.-, 1.2.7.1
   CoA + Flavodoxin (oxidized) - obsolete + H+ + Pyruvate -> Acetyl-CoA + CO2 + Flavodoxin (reduced) - obsolete  (cytosol)
   Genes: (k141_173_98 and k141_82_82) or (k141_173_98 and k141_92_3)

17. Pyruvate oxidase
   H+ + O2 + Phosphate + Pyruvate -> Acetyl phosphate + CO2 + Hydrogen peroxide  (cytosol)
   Genes: k141_48_140

18. Aldose reductase (acetol)
   Acetol cytosol + H+ + NADPH -> (S)-Propane-1,2-diol + NADP+  (cytosol)
   Genes: k141_6_33

19. Sodium transport out via ABC system, EC 3.6.3.15, 3.6.3.7
   ATP [cytosol] + H2O [cytosol] + Sodium [cytosol] -> ADP [cytosol] + H+ [cytosol] + Sodium [extracellular space] + Phosphate [cytosol]
   Genes: k141_48_17 or (k141_54_64 and k141_54_65)

20. Oxaloacetate decarboxylase, EC 1.1.1.38, 1.1.1.40, 4.1.1.3
   H+ + Oxaloacetate -> CO2 + Pyruvate  (cytosol)
   Genes: k141_170_103 or (k141_157_11 and k141_173_78)

21. Oxaloacetate decarboxylase sodium pump
   H+ [cytosol] + 2 Sodium [cytosol] + Oxaloacetate [cytosol] -> CO2 [cytosol] + 2 Sodium [periplasm] + Pyruvate [cytosol]
   Genes: k141_157_11 and k141_173_78

22. Alcohol dehydrogenase  reverse rxn  acetaldehyde   ethanol, EC 1.1.1.1, 1.1.1.71
   Acetaldehyde + H+ + NADH <-> Ethanol + NAD+  (cytosol)
   Genes: k141_28_152 or k141_52_164 or k141_97_1

23. Alcohol dehydrogenase (ethanol), EC 1.1.1.1, 1.1.1.71
   Ethanol + NAD+ <-> Acetaldehyde + H+ + NADH  (cytosol)
   Genes: k141_28_152 or k141_52_164 or k141_54_123 or k141_89_84

Genes: k141_89_37, k141_28_152, k141_54_123, k141_82_223, k141_92_2, k141_149_9, k141_52_164, k141_97_1, k141_89_84, k141_6_33, k141_18_100, k141_133_99, k141_48_17, k141_54_64, k141_54_65, k141_170_103, k141_157_11, k141_173_78, k141_131_37, k141_141_34, k141_131_36, k141_141_35, k141_173_98, k141_82_82, k141_92_3, k141_82_224, k141_48_140, k141_28_116, k141_93_41

Subsystem: Pyruvate metabolism